A KEGG organism pathway
Organism: Janibacter zhangyanbonis G349
Projected from a reference pathway through KEGG orthologs, so not all of it need apply to this organism.
Only part of this genome's gene assignments is listed here.

Reaction sequence 1 (genes listed for only part of it):
1. Glycine + Lipoylprotein => [Protein]-S8-aminomethyldihydrolipoyllysine + CO2. Reaction R03425.
2. [Protein]-S8-aminomethyldihydrolipoyllysine + Tetrahydrofolate <=> Dihydrolipoylprotein + 5,10-Methylenetetrahydrofolate + Ammonia (R04125, EC 2.1.2.10). Catalysed by glycine cleavage system T protein (aminomethyltransferase): gcvT (ACQBJO_07030).
3. Dihydrolipoylprotein => Lipoylprotein. Dihydrolipoylprotein + NAD+ <=> Lipoylprotein + NADH + H+ (R03815, EC 1.8.1.4). Catalysed by dihydrolipoyl dehydrogenase: lpdA (ACQBJO_10910).
4. From the substrate of step 2: Glycine + Tetrahydrofolate => Ammonia + 5,10-Methylenetetrahydrofolate. Glycine + Tetrahydrofolate + NAD+ <=> 5,10-Methylenetetrahydrofolate + Ammonia + CO2 + NADH + H+ (R01221, EC 1.4.1.27). Catalysed by dihydrolipoyl dehydrogenase: lpdA; glycine cleavage system T protein (aminomethyltransferase): gcvT.

Further reactions:
- (R)-Methylmalonyl-CoA <=> Succinyl-CoA (R00833, EC 5.4.99.2). Catalysed by methylmalonyl-CoA mutase: scpA (ACQBJO_03330).
- Fumarate <=> (S)-Malate. (S)-Malate <=> Fumarate + H2O (R01082, EC 4.2.1.2). Catalysed by fumarate hydratase, class II: fumC (ACQBJO_15960).
- Succinate <=> Succinyl-CoA. ATP + Succinate + CoA <=> ADP + Orthophosphate + Succinyl-CoA (R00405, EC 6.2.1.5). Catalysed by succinyl-CoA synthetase alpha subunit: sucD (ACQBJO_12495); succinyl-CoA synthetase beta subunit: sucC (ACQBJO_12500).
- Phosphoenolpyruvate => Pyruvate. ATP + Pyruvate <=> ADP + Phosphoenolpyruvate (R00200, EC 2.7.1.40). Catalysed by pyruvate kinase: pyk (ACQBJO_09375).
- Acetate => Acetyl-CoA. ATP + Acetate + CoA <=> AMP + Diphosphate + Acetyl-CoA (R00235, EC 6.2.1.1). Catalysed by acetyl-CoA synthetase: acs (ACQBJO_14130).
- Pyruvate => Acetyl-CoA. Pyruvate + CoA + NAD+ <=> Acetyl-CoA + CO2 + NADH + H+ (R00209, EC 1.2.1.104). Catalysed by dihydrolipoyl dehydrogenase: lpdA.
- 2-Oxoglutarate => Succinyl-CoA. 2-Oxoglutarate + CoA + NAD+ <=> Succinyl-CoA + CO2 + NADH + H+ (R08549, EC 1.2.1.105). Catalysed by dihydrolipoyl dehydrogenase: lpdA.

Name of this pathway: Carbon metabolism - Janibacter zhangyanbonis G349
KEGG pathway jzh01200
Class: Pathway map

Carbon metabolism is the most basic aspect of life. This map presents an overall view of central carbon metabolism, where the number of carbons is shown for each compound denoted by a circle, excluding a cofactor (CoA, CoM, THF, or THMPT) that is replaced by an asterisk. The map contains carbon utilization pathways of glycolysis (map00010), pentose phosphate pathway (map00030), and citrate cycle (map00020), and six known carbon fixation pathways (map00710 and map00720) as well as some pathways of methane metabolism (map00680). The six carbon fixation pathways are: (1) reductive pentose phosphate cycle (Calvin cycle) in plants and cyanobacteria that perform oxygenic photosynthesis, (2) reductive citrate cycle in photosynthetic green sulfur bacteria and some chemolithoautotrophs, (3) 3-hydroxypropionate bi-cycle in photosynthetic green nonsulfur bacteria, two variants of 4-hydroxybutyrate pathways in Crenarchaeota called (4) hydroxypropionate-hydroxybutyrate cycle and (5) dicarboxylate-hydroxybutyrate cycle, and (6) reductive acetyl-CoA pathway in methanogenic bacteria.
